AGORA2 Escherichia coli PA47: Galactose metabolism
Organism: Escherichia coli PA47
8 reactions and 9 genes.

reaction | equation | compartment | EC | gene rule | PMID
GLTPD: Galactitol-1-phosphate dehydrogenase | Galactitol 1-phosphate + NAD+ <=> H+ + NADH + D-Tagatose 6-phosphate | cytosol | 1.1.1.251 | BC45_RS11320 | -
LACZ: b-galactosidase | H2O + Lactose => D-Galactose + D-glucose | cytosol | 3.2.1.23 | BC45_RS21325 | -
GALK: Galactokinase | ATP + D-Galactose => ADP + D-galactopyranose 1-phosphate + H+ | cytosol | 2.7.1.6 | BC45_RS19380 | -
GALT: Galactose-1-Phosphate Uridylyltransferase | D-galactopyranose 1-phosphate + H+ + UTP <=> Diphosphate + UDP-D-galactose(2-) | cytosol | 2.7.7.10, 2.7.7.64 | BC45_RS19375 | -
UDPG4E: UDPglucose 4-Epimerase | UDPglucose <=> UDP-D-galactose(2-) | cytosol | 5.1.3.2 | BC45_RS11735 or BC45_RS19370 | -
UGLT: UDPglucose-Hexose-1-Phosphate Uridylyltransferase | D-galactopyranose 1-phosphate + UDPglucose <=> D-Glucose 1-phosphate + UDP-D-galactose(2-) | cytosol | 2.7.7.12 | - | -
GALU: UTP-Glucose-1-Phosphate Uridylyltransferase | D-Glucose 1-phosphate + H+ + UTP <=> Diphosphate + UDPglucose | cytosol | 2.7.7.9 | BC45_RS11740 or BC45_RS16010 | -
TGBPA: Tagatose-bisphosphate aldolase | D-Tagatose 1,6-biphosphate <=> Dihydroxyacetone phosphate + Glyceraldehyde 3-phosphate | cytosol | 4.1.2.40 | BC45_RS06470 | -

Genes: BC45_RS19380, BC45_RS19375, BC45_RS11740, BC45_RS16010, BC45_RS11320, BC45_RS21325, BC45_RS06470, BC45_RS11735, BC45_RS19370